chorismate biosynthesis from 3-dehydroquinate in an organism or community that the file does not name
Subsystem of bsubtilis (hollowjellyfish0405/GEM-Analysis-gapseq-AlphaGEM-Zebrafish), a genome-scale metabolic model of an organism or community that the file does not name. It holds 6 reactions and 5 genes.

reaction | equation | compartment | EC | gene rule | PMID
ATP:shikimate 3-phosphotransferase | ATP + Shikimate -> H+ + ADP + 3-phosphoshikimate | cytosol | 2.7.1.71 | sp_P37944_P37944 | -
Phosphoenolpyruvate:3-phosphoshikimate 5-O-(1-carboxyvinyl)-transferase | Phosphoenolpyruvate + 3-phosphoshikimate <-> Phosphate + 5-O--1-Carboxyvinyl-3-phosphoshikimate | cytosol | 2.5.1.19 | sp_P20691_P20691 | -
5-O-(1-Carboxyvinyl)-3-phosphoshikimate phosphate-lyase (chorismate-forming) | 5-O--1-Carboxyvinyl-3-phosphoshikimate -> Phosphate + Chorismate | cytosol | 4.2.3.5, 4.6.1.4 | sp_P31104_P31104 | -
Shikimate:NADP+ 3-oxidoreductase | NADP + Shikimate <-> H+ + NADPH + 3-Dehydroshikimate | cytosol | 1.1.1.25 | sp_P54374_P54374 | -
Shikimate:NADP+ 5-oxidoreductase | NADP + Shikimate <-> H+ + NADPH + 5-Dehydroshikimate | cytosol | 1.1.1.25 | sp_P54374_P54374 | -
3-Dehydroquinate hydro-lyase | 5-Dehydroquinate -> H2O + 3-Dehydroshikimate | cytosol | 4.2.1.10 | sp_P35146_P35146 | -

Genes: sp_P31104_P31104, sp_P37944_P37944, sp_P54374_P54374, sp_P35146_P35146, sp_P20691_P20691